L-histidine degradation II in an organism or community that the file does not name
Subsystem of bin_009 (David-Lee86/min-com-choc), a genome-scale metabolic model of an organism or community that the file does not name. It holds 5 reactions and 1 gene.

- L-histidine -> ammonium + urocanate in the cytosol. L-Histidine ammonia-lyase, no gene assigned.
- urocanate + H2O -> 4-imidazolone-5-propanoate in the cytosol. 4,5-Dihydro-4-oxo-5-imidazolepropanoate hydro-lyase, no gene assigned.
- 4-imidazolone-5-propanoate + H2O -> N-formimino-L-glutamate in the cytosol. 4-imidazolone-5-propanoate amidohydrolase, no gene assigned.
- H2O + N-formimino-L-glutamate -> ammonium + N-formyl-L-glutamate in the cytosol. N-formimidoyl-L-glutamate iminohydrolase, no gene assigned.
- N-formyl-L-glutamate + H2O -> L-glutamate + formate in the cytosol. N-formyl-L-glutamate amidohydrolase, encoded by bin_009_contig5_14605_15507_-.